# Metabolic pathways - Bradyrhizobium barranii subsp. barranii (part 3 of 10)
KEGG pathway bban01100
Organism: Bradyrhizobium barranii subsp. barranii (Prokaryotes > Bacteria > Alphaproteobacteria > Bradyrhizobium)
Genes are placed on KEGG's reference pathway by orthology. The organism may not use every step.

## Shikimate pathway, phosphoenolpyruvate + erythrose-4P => chorismate (module M00022, complete in this genome)
7) 5-O-(1-Carboxyvinyl)-3-phosphoshikimate <=> Chorismate. 5-O-(1-Carboxyvinyl)-3-phosphoshikimate <=> Chorismate + Orthophosphate (R01714, EC 4.2.3.5). Catalysed by chorismate synthase: aroC (J4G43_014545).

## Pyrimidine deoxyribonucleotide biosynthesis, UDP => dTTP (module M00938, complete in this genome)
1) UDP <=> dUDP. Reaction R02018 (J4G43_024595, J4G43_028790, J4G43_028785), as in step 7 of module M00053.
2) dUDP <=> dUTP. Reaction R02331 (ndk), as in step 8 of module M00053.
3) dUTP <=> dUMP. dUTP + H2O <=> dUMP + Diphosphate (R02100, EC 3.6.1.23). Catalysed by dUTP diphosphatase: dut (J4G43_000420).
4) dUMP <=> dTMP. dUMP + 5,10-Methylenetetrahydrofolate <=> Dihydrofolate + dTMP (R02101, EC 2.1.1.45). Catalysed by thymidylate synthase: J4G43_038700. Alternatively: 5,10-Methylenetetrahydrofolate + dUMP + NADPH + H+ <=> Tetrahydrofolate + dTMP + NADP+ (R06613, EC 2.1.1.148). Catalysed by thymidylate synthase (FAD): thyX (J4G43_006215).
5) dTMP <=> dTDP. ATP + dTMP <=> ADP + dTDP (R02094, EC 2.7.4.9). Catalysed by dTMP kinase: tmk (J4G43_027150).
6) dTDP <=> dTTP. ATP + dTDP <=> ADP + dTTP (R02093, EC 2.7.4.6). Catalysed by nucleoside-diphosphate kinase: ndk.

## UDP-MurNAc biosynthesis, Fru-6P => UDP-MurNAc (module M00995, complete in this genome)
1) D-Fructose 6-phosphate <=> D-Glucosamine 6-phosphate. L-Glutamine + D-Fructose 6-phosphate <=> L-Glutamate + D-Glucosamine 6-phosphate (R00768, EC 2.6.1.16). Catalysed by glutamine---fructose-6-phosphate transaminase (isomerizing): glmS (J4G43_019505), glmS (J4G43_027630), glmS (J4G43_045620).
2) D-Glucosamine 6-phosphate <=> alpha-D-Glucosamine 1-phosphate. alpha-D-Glucosamine 1-phosphate <=> D-Glucosamine 6-phosphate (R02060, EC 5.4.2.10). Catalysed by phosphoglucosamine mutase: glmM (J4G43_008945).
3) alpha-D-Glucosamine 1-phosphate <=> N-Acetyl-alpha-D-glucosamine 1-phosphate. Acetyl-CoA + alpha-D-Glucosamine 1-phosphate <=> CoA + N-Acetyl-alpha-D-glucosamine 1-phosphate (R05332, EC 2.3.1.157). Catalysed by bifunctional UDP-N-acetylglucosamine pyrophosphorylase / glucosamine-1-phosphate N-acetyltransferase: glmU (J4G43_027645).
4) N-Acetyl-alpha-D-glucosamine 1-phosphate <=> UDP-N-acetyl-alpha-D-glucosamine. UTP + N-Acetyl-alpha-D-glucosamine 1-phosphate <=> Diphosphate + UDP-N-acetyl-alpha-D-glucosamine (R00416, EC 2.7.7.23). Catalysed by bifunctional UDP-N-acetylglucosamine pyrophosphorylase / glucosamine-1-phosphate N-acetyltransferase: glmU.
5) UDP-N-acetyl-alpha-D-glucosamine <=> UDP-N-acetyl-3-(1-carboxyvinyl)-D-glucosamine. Phosphoenolpyruvate + UDP-N-acetyl-alpha-D-glucosamine <=> UDP-N-acetyl-3-(1-carboxyvinyl)-D-glucosamine + Orthophosphate (R00660, EC 2.5.1.7). Catalysed by UDP-N-acetylglucosamine 1-carboxyvinyltransferase: murA (J4G43_000075).
6) UDP-N-acetyl-3-(1-carboxyvinyl)-D-glucosamine <=> UDP-N-acetylmuramate. UDP-N-acetylmuramate + NAD+ <=> UDP-N-acetyl-3-(1-carboxyvinyl)-D-glucosamine + NADH + H+ (R03191, EC 1.3.1.98). Catalysed by UDP-N-acetylmuramate dehydrogenase: murB (J4G43_039190). Alternatively: UDP-N-acetylmuramate + NADP+ <=> UDP-N-acetyl-3-(1-carboxyvinyl)-D-glucosamine + NADPH + H+ (R03192, EC 1.3.1.98). Catalysed by UDP-N-acetylmuramate dehydrogenase: murB.

## Tryptophan biosynthesis, chorismate => tryptophan (module M00023, complete in this genome)
1) Chorismate <=> Anthranilate. Chorismate + Ammonia <=> Anthranilate + Pyruvate + H2O (R00985, EC 4.1.3.27). Catalysed by anthranilate synthase: J4G43_013690. Alternatively: Chorismate + L-Glutamine <=> Anthranilate + Pyruvate + L-Glutamate (R00986, EC 4.1.3.27). Catalysed by anthranilate synthase: J4G43_013690.
2) Anthranilate <=> N-(5-Phospho-D-ribosyl)anthranilate. N-(5-Phospho-D-ribosyl)anthranilate + Diphosphate <=> Anthranilate + 5-Phospho-alpha-D-ribose 1-diphosphate (R01073, EC 2.4.2.18). Catalysed by anthranilate phosphoribosyltransferase: trpD (J4G43_029090), trpD (J4G43_043775).
3) N-(5-Phospho-D-ribosyl)anthranilate <=> 1-(2-Carboxyphenylamino)-1-deoxy-D-ribulose 5-phosphate (R03509, EC 5.3.1.24). Catalysed by phosphoribosylanthranilate isomerase: J4G43_000490, J4G43_002740.
4) 1-(2-Carboxyphenylamino)-1-deoxy-D-ribulose 5-phosphate <=> Indoleglycerol phosphate. 1-(2-Carboxyphenylamino)-1-deoxy-D-ribulose 5-phosphate <=> Indoleglycerol phosphate + CO2 + H2O (R03508, EC 4.1.1.48). Catalysed by indole-3-glycerol phosphate synthase: trpC (J4G43_029095).
5) Indoleglycerol phosphate <=> L-Tryptophan. L-Serine + Indoleglycerol phosphate <=> L-Tryptophan + D-Glyceraldehyde 3-phosphate + H2O (R02722, EC 4.2.1.20). Catalysed by tryptophan synthase alpha chain: trpA (J4G43_000480); tryptophan synthase beta chain: trpB (J4G43_000485).

## Ornithine biosynthesis, glutamate => ornithine (module M00028, complete in this genome)
1) L-Glutamate <=> N-Acetyl-L-glutamate. Acetyl-CoA + L-Glutamate <=> CoA + N-Acetyl-L-glutamate (R00259, EC 2.3.1.1). Catalysed by glutamate N-acetyltransferase / amino-acid N-acetyltransferase: argJ (J4G43_050350).
2) N-Acetyl-L-glutamate <=> N-Acetyl-L-glutamate 5-phosphate. ATP + N-Acetyl-L-glutamate <=> ADP + N-Acetyl-L-glutamate 5-phosphate (R02649, EC 2.7.2.8). Catalysed by acetylglutamate kinase: argB (J4G43_004340).
3) N-Acetyl-L-glutamate 5-phosphate <=> N-Acetyl-L-glutamate 5-semialdehyde. N-Acetyl-L-glutamate 5-semialdehyde + Orthophosphate + NADP+ <=> N-Acetyl-L-glutamate 5-phosphate + NADPH + H+ (R03443, EC 1.2.1.38). Catalysed by N-acetyl-gamma-glutamyl-phosphate reductase: argC (J4G43_025030), argC (J4G43_025035).
4) N-Acetyl-L-glutamate 5-semialdehyde <=> N-Acetylornithine. N-Acetylornithine + 2-Oxoglutarate <=> N-Acetyl-L-glutamate 5-semialdehyde + L-Glutamate (R02283, EC 2.6.1.11). Catalysed by acetylornithine/N-succinyldiaminopimelate aminotransferase: J4G43_003875, J4G43_027535.
5) N-Acetylornithine <=> L-Ornithine. N-Acetylornithine + H2O <=> Acetate + L-Ornithine (R00669, EC 3.5.1.16). Catalysed by acetylornithine deacetylase: J4G43_023640, argE (J4G43_032515). Alternatively: N-Acetylornithine + L-Glutamate <=> L-Ornithine + N-Acetyl-L-glutamate (R02282, EC 2.3.1.35). Catalysed by glutamate N-acetyltransferase / amino-acid N-acetyltransferase: argJ.

## Glyoxylate cycle (module M00012, complete in this genome)
1) Acetyl-CoA + Oxaloacetate <=> Citrate. Reaction R00351 (gltA, J4G43_050240, J4G43_050245), as in step 1 of module M00009.
2) Citrate <=> cis-Aconitate. Reaction R01325 (acnA), as in step 2 of module M00009.
3) cis-Aconitate <=> Isocitrate. Reaction R01900 (acnA), as in step 2 of module M00009.
4) Isocitrate <=> Glyoxylate. Isocitrate <=> Succinate + Glyoxylate (R00479, EC 4.1.3.1). Catalysed by isocitrate/methylisocitrate lyase: J4G43_013455.
5) Acetyl-CoA + Glyoxylate <=> (S)-Malate. (S)-Malate + CoA <=> Acetyl-CoA + H2O + Glyoxylate (R00472, EC 2.3.3.9). Catalysed by malate synthase: J4G43_046445.
6) (S)-Malate <=> Oxaloacetate. Reaction R00342 (mdh), as in step 10 of module M00009.

## Threonine biosynthesis, aspartate => homoserine => threonine (module M00018, complete in this genome)
1) L-Aspartate <=> 4-Phospho-L-aspartate. Reaction R00480 (J4G43_012355, J4G43_050405), as in step 1 of module M00016.
2) 4-Phospho-L-aspartate <=> L-Aspartate 4-semialdehyde. Reaction R02291 (J4G43_001870, J4G43_028330), as in step 2 of module M00016.
3) L-Aspartate 4-semialdehyde <=> L-Homoserine. L-Homoserine + NAD+ <=> L-Aspartate 4-semialdehyde + NADH + H+ (R01773, EC 1.1.1.3). Catalysed by homoserine dehydrogenase: J4G43_025065. Alternatively: L-Homoserine + NADP+ <=> L-Aspartate 4-semialdehyde + NADPH + H+ (R01775, EC 1.1.1.3). Catalysed by homoserine dehydrogenase: J4G43_025065.
4) L-Homoserine <=> O-Phospho-L-homoserine. ATP + L-Homoserine <=> ADP + O-Phospho-L-homoserine (R01771, EC 2.7.1.39). Catalysed by homoserine kinase type II: J4G43_006240.
5) O-Phospho-L-homoserine <=> L-Threonine. O-Phospho-L-homoserine + H2O <=> L-Threonine + Orthophosphate (R01466, EC 4.2.3.1). Catalysed by threonine synthase: J4G43_011280, J4G43_028910, thrC (J4G43_048545).

## Trehalose biosynthesis, D-glucose-1P => trehalose (module M00565, complete in this genome)
1) D-Glucose 1-phosphate <=> ADP-glucose. ATP + D-Glucose 1-phosphate <=> Diphosphate + ADP-glucose (R00948, EC 2.7.7.27). Catalysed by glucose-1-phosphate adenylyltransferase: glgC (J4G43_038385).
2) ADP-glucose <=> Amylose. ADP-glucose + Amylose <=> ADP + Amylose (R02421, EC 2.4.1.21). Catalysed by starch synthase: glgA (J4G43_016000), glgA (J4G43_038390).
3) Amylose <=> Starch (R02110, EC 2.4.1.18). Catalysed by 1,4-alpha-glucan branching enzyme: glgB (J4G43_041650).
4) Starch <=> Maltodextrin. Starch + n H2O <=> (n+1) Maltodextrin (R11261, EC 3.2.1.68). Catalysed by isoamylase: glgX (J4G43_041655).
5) Maltodextrin <=> 1-alpha-D-[(1->4)-alpha-D-Glucosyl](n-1)-alpha-D-glucopyranoside (R01824, EC 5.4.99.15). Catalysed by (1->4)-alpha-D-glucan 1-alpha-D-glucosylmutase: treY (J4G43_041665).
6) 1-alpha-D-[(1->4)-alpha-D-Glucosyl](n-1)-alpha-D-glucopyranoside <=> alpha,alpha-Trehalose. 1-alpha-D-[(1->4)-alpha-D-Glucosyl](n-1)-alpha-D-glucopyranoside + H2O <=> alpha,alpha-Trehalose + Maltodextrin (R11256, EC 3.2.1.141). Catalysed by maltooligosyltrehalose trehalohydrolase: treZ (J4G43_041660).

## Adenine ribonucleotide degradation, AMP => Urate (module M00958, complete in this genome)
1) AMP <=> IMP. Reaction R00181. No gene is listed for this step.
2) IMP <=> Inosine. IMP + H2O <=> Inosine + Orthophosphate (R01126, EC 3.1.3.5). Catalysed by 5'-nucleotidase: J4G43_014670; 5'/3'-nucleotidase: surE (J4G43_028685).
3) From the substrate of step 1: AMP <=> Adenosine. AMP + H2O <=> Adenosine + Orthophosphate (R00183, EC 3.1.3.5). Catalysed by 5'-nucleotidase: J4G43_014670; 5'/3'-nucleotidase: surE.
4) Adenosine <=> Inosine. Adenosine + H2O <=> Inosine + Ammonia (R01560, EC 3.5.4.4). Catalysed by purine-nucleoside/S-methyl-5'-thioadenosine phosphorylase / adenosine deaminase: pgeF (J4G43_008705).
5) Inosine <=> Hypoxanthine. Inosine + Orthophosphate <=> Hypoxanthine + alpha-D-Ribose 1-phosphate (R01863, EC 2.4.2.1). Catalysed by purine-nucleoside/S-methyl-5'-thioadenosine phosphorylase / adenosine deaminase: pgeF.
6) Hypoxanthine <=> Xanthine. Hypoxanthine + NAD+ + H2O <=> Xanthine + NADH + H+ (R01768, EC 1.17.1.4). Catalysed by xanthine dehydrogenase YagR molybdenum-binding subunit: J4G43_018385; xanthine dehydrogenase YagS FAD-binding subunit: J4G43_011565, J4G43_018390; xanthine dehydrogenase YagT iron-sulfur-binding subunit: J4G43_011560, J4G43_018395.
7) Xanthine <=> Urate. Xanthine + NAD+ + H2O <=> Urate + NADH + H+ (R02103, EC 1.17.1.4). Catalysed by xanthine dehydrogenase YagR molybdenum-binding subunit: J4G43_018385; xanthine dehydrogenase YagS FAD-binding subunit: J4G43_011565, J4G43_018390; xanthine dehydrogenase YagT iron-sulfur-binding subunit: J4G43_011560, J4G43_018395.

## Guanine ribonucleotide biosynthesis, IMP => GDP,GTP (module M00050, complete in this genome)
1) IMP <=> Xanthosine 5'-phosphate. IMP + NAD+ + H2O <=> Xanthosine 5'-phosphate + NADH + H+ (R01130, EC 1.1.1.205). Catalysed by IMP dehydrogenase: guaB (J4G43_022275).
2) Xanthosine 5'-phosphate <=> GMP. ATP + Xanthosine 5'-phosphate + Ammonia <=> AMP + Diphosphate + GMP (R01230, EC 6.3.5.2). Catalysed by GMP synthase (glutamine-hydrolysing): J4G43_001600, guaA (J4G43_022365). Alternatively: ATP + Xanthosine 5'-phosphate + L-Glutamine + H2O <=> AMP + Diphosphate + GMP + L-Glutamate (R01231, EC 6.3.5.2). Catalysed by GMP synthase (glutamine-hydrolysing): J4G43_001600, guaA.
3) GMP <=> GDP. ATP + GMP <=> ADP + GDP (R00332, EC 2.7.4.8). Catalysed by guanylate kinase: gmk (J4G43_023230).
4) GDP <=> GTP. ATP + GDP <=> ADP + GTP (R00330, EC 2.7.4.6). Catalysed by nucleoside-diphosphate kinase: ndk.

## Pyrimidine ribonucleotide biosynthesis, UMP => UDP/UTP,CDP/CTP (module M00052, complete in this genome)
1) UMP <=> UDP. ATP + UMP <=> ADP + UDP (R00158, EC 2.7.4.22). Catalysed by uridylate kinase: pyrH (J4G43_029300).
2) UDP <=> UTP. ATP + UDP <=> ADP + UTP (R00156, EC 2.7.4.6). Catalysed by nucleoside-diphosphate kinase: ndk.
3) UTP <=> CTP. ATP + UTP + Ammonia <=> ADP + Orthophosphate + CTP (R00571, EC 6.3.4.2). Catalysed by CTP synthase: J4G43_029070. Alternatively: ATP + UTP + L-Glutamine + H2O <=> ADP + Orthophosphate + CTP + L-Glutamate (R00573, EC 6.3.4.2). Catalysed by CTP synthase: J4G43_029070.
4) CTP <=> CDP. ATP + CDP <=> ADP + CTP (R00570, EC 2.7.4.6). Catalysed by nucleoside-diphosphate kinase: ndk.

## Pantothenate biosynthesis, valine/L-aspartate => pantothenate (module M00119, complete in this genome)
1) L-Valine <=> 3-Methyl-2-oxobutanoic acid. Reaction R01214 (J4G43_008600, J4G43_050510), as in step 5 of module M00019.
2) 3-Methyl-2-oxobutanoic acid <=> 2-Dehydropantoate. 5,10-Methylenetetrahydrofolate + 3-Methyl-2-oxobutanoic acid + H2O <=> Tetrahydrofolate + 2-Dehydropantoate (R01226, EC 2.1.2.11). Catalysed by 3-methyl-2-oxobutanoate hydroxymethyltransferase: panB (J4G43_024320), panB (J4G43_043475).
3) 2-Dehydropantoate <=> (R)-Pantoate. (R)-Pantoate + NADP+ <=> 2-Dehydropantoate + NADPH + H+ (R02472, EC 1.1.1.169). Catalysed by 2-dehydropantoate 2-reductase: panE (J4G43_001410), J4G43_018185, panE (J4G43_027610), J4G43_049220, J4G43_050020.
4) New starting compound: L-Aspartate <=> beta-Alanine. L-Aspartate <=> beta-Alanine + CO2 (R00489, EC 4.1.1.11). Catalysed by aspartate 1-decarboxylase: J4G43_043500.
5) (R)-Pantoate + beta-Alanine <=> Pantothenate. ATP + (R)-Pantoate + beta-Alanine <=> AMP + Diphosphate + Pantothenate (R02473, EC 6.3.2.1). Catalysed by pantoate--beta-alanine ligase: panC (J4G43_031180), panC (J4G43_043470).

## Coenzyme A biosynthesis, pantothenate => CoA (module M00120, complete in this genome)
1) Pantothenate <=> D-4'-Phosphopantothenate. ATP + Pantothenate <=> ADP + D-4'-Phosphopantothenate (R03018, EC 2.7.1.33). Catalysed by type I pantothenate kinase: coaA (J4G43_001085).
2) D-4'-Phosphopantothenate <=> (R)-4'-Phosphopantothenoyl-L-cysteine. CTP + D-4'-Phosphopantothenate + L-Cysteine <=> CMP + Diphosphate + (R)-4'-Phosphopantothenoyl-L-cysteine (R04231, EC 6.3.2.5). Catalysed by phosphopantothenoylcysteine decarboxylase / phosphopantothenate---cysteine ligase: coaBC (J4G43_000415).
3) (R)-4'-Phosphopantothenoyl-L-cysteine <=> Pantetheine 4'-phosphate. (R)-4'-Phosphopantothenoyl-L-cysteine <=> Pantetheine 4'-phosphate + CO2 (R03269, EC 4.1.1.36). Catalysed by phosphopantothenoylcysteine decarboxylase / phosphopantothenate---cysteine ligase: coaBC.
4) Pantetheine 4'-phosphate <=> Dephospho-CoA. ATP + Pantetheine 4'-phosphate <=> Diphosphate + Dephospho-CoA (R03035, EC 2.7.7.3). Catalysed by pantetheine-phosphate adenylyltransferase: coaD (J4G43_028355).
5) Dephospho-CoA <=> CoA. ATP + Dephospho-CoA <=> ADP + CoA (R00130, EC 2.7.1.24). Catalysed by dephospho-CoA kinase: coaE (J4G43_001170).

## Molybdenum cofactor biosynthesis, GTP => molybdenum cofactor (module M00880, complete in this genome)
1) GTP <=> (8S)-3',8-Cyclo-7,8-dihydroguanosine 5'-triphosphate. GTP + S-Adenosyl-L-methionine + Reduced acceptor <=> (8S)-3',8-Cyclo-7,8-dihydroguanosine 5'-triphosphate + 5'-Deoxyadenosine + L-Methionine + Acceptor (R09394, EC 4.1.99.22). Catalysed by GTP 3',8-cyclase: moaA (J4G43_020585).
2) (8S)-3',8-Cyclo-7,8-dihydroguanosine 5'-triphosphate <=> Precursor Z. (8S)-3',8-Cyclo-7,8-dihydroguanosine 5'-triphosphate + H2O <=> Precursor Z + Diphosphate (R11372, EC 4.6.1.17). Catalysed by cyclic pyranopterin monophosphate synthase: moaC (J4G43_029100).
3) Precursor Z <=> Molybdopterin. Precursor Z + 2 Thiocarboxy-[sulfur-carrier protein] <=> Molybdopterin + 2 Sulfur-carrier protein (R09395, EC 2.8.1.12). Catalysed by molybdopterin synthase catalytic subunit: J4G43_008525.
4) Molybdopterin <=> Adenylated molybdopterin. ATP + Molybdopterin <=> Diphosphate + Adenylated molybdopterin (R09726, EC 2.7.7.75). Catalysed by molybdopterin adenylyltransferase: moaB (J4G43_013840).
5) Adenylated molybdopterin <=> Molybdoenzyme molybdenum cofactor. Adenylated molybdopterin + Molybdate <=> Molybdoenzyme molybdenum cofactor + AMP + H2O (R09735, EC 2.10.1.1). Catalysed by molybdopterin molybdotransferase: J4G43_012675, J4G43_012680, J4G43_012710, J4G43_029150.

## GDP-D-Rha4N biosynthesis, Fru-6P => GDP-D-Rha4N (module M01006, complete in this genome)
1) D-Fructose 6-phosphate <=> D-Mannose 6-phosphate. D-Mannose 6-phosphate <=> D-Fructose 6-phosphate (R00772, EC 5.3.1.8). Catalysed by mannose-1-phosphate guanylyltransferase / mannose-6-phosphate isomerase: J4G43_035440.
2) D-Mannose 6-phosphate <=> D-Mannose 1-phosphate (R01818, EC 5.4.2.8). Catalysed by phosphomannomutase / phosphoglucomutase: J4G43_004200.
3) D-Mannose 1-phosphate <=> GDP-mannose. GTP + D-Mannose 1-phosphate <=> Diphosphate + GDP-mannose (R00885, EC 2.7.7.13). Catalysed by mannose-1-phosphate guanylyltransferase / mannose-6-phosphate isomerase: J4G43_035440.
4) GDP-mannose <=> GDP-4-dehydro-6-deoxy-D-mannose. GDP-mannose <=> GDP-4-dehydro-6-deoxy-D-mannose + H2O (R00888, EC 4.2.1.47). Catalysed by GDPmannose 4,6-dehydratase: gmd (J4G43_013105), gmd (J4G43_045625).
5) GDP-4-dehydro-6-deoxy-D-mannose <=> GDP-4-amino-4,6-dideoxy-alpha-D-mannose. GDP-4-amino-4,6-dideoxy-alpha-D-mannose + 2-Oxoglutarate <=> GDP-4-dehydro-6-deoxy-D-mannose + L-Glutamate (R10460, EC 2.6.1.102). Catalysed by perosamine synthetase: J4G43_054615.

## Adenine ribonucleotide biosynthesis, IMP => ADP,ATP (module M00049, complete in this genome)
1) IMP <=> N6-(1,2-Dicarboxyethyl)-AMP. GTP + IMP + L-Aspartate <=> GDP + Orthophosphate + N6-(1,2-Dicarboxyethyl)-AMP (R01135, EC 6.3.4.4). Catalysed by adenylosuccinate synthase: J4G43_010120.
2) N6-(1,2-Dicarboxyethyl)-AMP <=> AMP. N6-(1,2-Dicarboxyethyl)-AMP <=> Fumarate + AMP (R01083, EC 4.3.2.2). Catalysed by adenylosuccinate lyase: purB.
3) AMP <=> ADP. ATP + AMP <=> 2 ADP (R00127, EC 2.7.4.3). Catalysed by adenylate kinase: J4G43_032285.
4) ADP <=> ATP. ATP + NDP <=> ADP + Nucleoside triphosphate (R00331, EC 2.7.4.6). Catalysed by nucleoside-diphosphate kinase: ndk.

## Assimilatory sulfate reduction, sulfate => H2S (module M00176, complete in this genome)
1) Sulfate <=> Adenylyl sulfate. ATP + Sulfate <=> Diphosphate + Adenylyl sulfate (R00529, EC 2.7.7.4). Catalysed by bifunctional enzyme CysN/CysC: cysC (J4G43_046440); sulfate adenylyltransferase subunit 2: J4G43_046435.
2) Adenylyl sulfate <=> 3'-Phosphoadenylyl sulfate. ATP + Adenylyl sulfate <=> ADP + 3'-Phosphoadenylyl sulfate (R00509, EC 2.7.1.25). Catalysed by bifunctional enzyme CysN/CysC: cysC.
3) 3'-Phosphoadenylyl sulfate <=> Sulfite. Thioredoxin + 3'-Phosphoadenylyl sulfate <=> Thioredoxin disulfide + Sulfite + Adenosine 3',5'-bisphosphate (R02021, EC 1.8.4.8). Catalysed by phosphoadenosine phosphosulfate reductase: J4G43_046410.
4) Sulfite <=> Hydrogen sulfide. Hydrogen sulfide + 3 NADP+ + 3 H2O <=> Sulfite + 3 NADPH + 3 H+ (R00858, EC 1.8.1.2). Catalysed by sulfite reductase (NADPH) flavoprotein alpha-component: J4G43_027485; sulfite reductase (NADPH) hemoprotein beta-component: J4G43_046420.

## UDP-Glc biosynthesis, Glc => UDP-Glc (module M00549, complete in this genome)
1) alpha-D-Glucose <=> alpha-D-Glucose 6-phosphate. Reaction R01786 (glk), as in step 1 of module M00001. Alternatively: Reaction R02189 (J4G43_010605), as in step 1 of module M00001.
2) alpha-D-Glucose 6-phosphate <=> D-Glucose 1-phosphate. D-Glucose 1-phosphate <=> alpha-D-Glucose 6-phosphate (R00959, EC 5.4.2.2). Catalysed by phosphoglucomutase: pgm (J4G43_013145); phosphomannomutase / phosphoglucomutase: J4G43_004200.
3) D-Glucose 1-phosphate <=> UDP-glucose. UTP + D-Glucose 1-phosphate <=> Diphosphate + UDP-glucose (R00289, EC 2.7.7.9). Catalysed by UTP--glucose-1-phosphate uridylyltransferase: galU (J4G43_046320).

## Glycine cleavage system (module M00621, complete in this genome)
1) Glycine + Lipoylprotein <=> [Protein]-S8-aminomethyldihydrolipoyllysine + CO2 (R03425, EC 1.4.4.2). Catalysed by glycine cleavage system P protein (glycine dehydrogenase): gcvP (J4G43_034390).
2) [Protein]-S8-aminomethyldihydrolipoyllysine + Tetrahydrofolate <=> Dihydrolipoylprotein + 5,10-Methylenetetrahydrofolate + Ammonia (R04125, EC 2.1.2.10). Catalysed by glycine cleavage system T protein (aminomethyltransferase): gcvT (J4G43_034380).
3) Dihydrolipoylprotein <=> Lipoylprotein. Dihydrolipoylprotein + NAD+ <=> Lipoylprotein + NADH + H+ (R03815, EC 1.8.1.4). Catalysed by dihydrolipoyl dehydrogenase: lpdA.
4) From the substrate of step 2: Glycine + Tetrahydrofolate <=> Ammonia + 5,10-Methylenetetrahydrofolate. Glycine + Tetrahydrofolate + NAD+ <=> 5,10-Methylenetetrahydrofolate + Ammonia + CO2 + NADH + H+ (R01221, EC 1.4.1.27). Catalysed by glycine cleavage system P protein (glycine dehydrogenase): gcvP; dihydrolipoyl dehydrogenase: lpdA; glycine cleavage system T protein (aminomethyltransferase): gcvT; glycine cleavage system H protein: gcvH (J4G43_034385).

## Assimilatory nitrate reduction, nitrate => ammonia (module M00531, complete in this genome)
1) Nitrate <=> Nitrite. Nitrite + Acceptor + H2O <=> Nitrate + Reduced acceptor (R00798, EC 1.7.99.-). Catalysed by assimilatory nitrate reductase catalytic subunit: J4G43_016165; nitrate reductase (cytochrome): napA (J4G43_010195); nitrate reductase (cytochrome), electron transfer subunit: J4G43_010190.
2) Nitrite <=> Ammonia. Ammonia + 2 H2O + 6 Oxidized ferredoxin <=> Nitrite + 6 Reduced ferredoxin + 6 H+ (R00790, EC 1.7.7.1). Catalysed by ferredoxin-nitrite reductase: J4G43_027490. Alternatively: Ammonia + 3 NAD+ + 2 H2O <=> Nitrite + 3 NADH + 3 H+ (R00787, EC 1.7.1.4). Catalysed by nitrite reductase [NAD(P)H] large subunit: J4G43_016160. Alternatively: Ammonia + 3 NADP+ + 2 H2O <=> Nitrite + 3 NADPH + 3 H+ (R00789, EC 1.7.1.4). Catalysed by nitrite reductase [NAD(P)H] large subunit: J4G43_016160.

## Leucine biosynthesis, 2-oxoisovalerate => 2-oxoisocaproate (module M00432, complete in this genome)
1) 3-Methyl-2-oxobutanoic acid + Acetyl-CoA <=> alpha-Isopropylmalate. alpha-Isopropylmalate + CoA <=> Acetyl-CoA + 3-Methyl-2-oxobutanoic acid + H2O (R01213, EC 2.3.3.13). Catalysed by 2-isopropylmalate synthase: cimA (J4G43_020905), J4G43_038250.
2) alpha-Isopropylmalate => (2R,3S)-3-Isopropylmalate. alpha-Isopropylmalate <=> 2-Isopropylmaleate + H2O (R03968, EC 4.2.1.33). Catalysed by 3-isopropylmalate/(R)-2-methylmalate dehydratase large subunit: leuC (J4G43_001960), J4G43_003175, J4G43_034670; 3-isopropylmalate/(R)-2-methylmalate dehydratase small subunit: leuD (J4G43_001915), J4G43_034675. Then: (2R,3S)-3-Isopropylmalate <=> 2-Isopropylmaleate + H2O (R04001, EC 4.2.1.33). Catalysed by 3-isopropylmalate/(R)-2-methylmalate dehydratase large subunit: leuC, J4G43_003175, J4G43_034670; 3-isopropylmalate/(R)-2-methylmalate dehydratase small subunit: leuD, J4G43_034675.
3) (2R,3S)-3-Isopropylmalate <=> 4-Methyl-2-oxopentanoate. (2R,3S)-3-Isopropylmalate + NAD+ <=> (2S)-2-Isopropyl-3-oxosuccinate + NADH + H+ (R04426, EC 1.1.1.85). Catalysed by 3-isopropylmalate dehydrogenase: leuB (J4G43_001850), J4G43_015805, J4G43_016040. Then: 4-Methyl-2-oxopentanoate + CO2 <=> (2S)-2-Isopropyl-3-oxosuccinate (R01652). Non-enzymatic.

## Fatty acid biosynthesis, initiation (module M00082, complete in this genome)
1) Acetyl-CoA <=> Malonyl-CoA. ATP + Acetyl-CoA + HCO3- <=> ADP + Orthophosphate + Malonyl-CoA (R00742, EC 6.4.1.2). Catalysed by acetyl-CoA carboxylase, biotin carboxylase subunit: accC (J4G43_024690); acetyl-CoA carboxylase carboxyl transferase subunit alpha: J4G43_050290; acetyl-CoA carboxylase carboxyl transferase subunit beta: accD (J4G43_000475); acetyl-CoA carboxylase biotin carboxyl carrier protein: accB (J4G43_024695).
2) Malonyl-CoA <=> Malonyl-[acyl-carrier protein]. Malonyl-CoA + Acyl-carrier protein <=> CoA + Malonyl-[acyl-carrier protein] (R01626, EC 2.3.1.39). Catalysed by [acyl-carrier-protein] S-malonyltransferase: J4G43_019770, fabD (J4G43_023200), J4G43_037665.
3) From the substrate of step 1: Acetyl-CoA <=> Acetyl-[acyl-carrier protein]. Reaction R01624. No gene is listed for this step.
4) Acetyl-[acyl-carrier protein] + Malonyl-[acyl-carrier protein] <=> Acetoacetyl-[acp]. Reaction R04355 (fabB, J4G43_020995, J4G43_021000, fabF), as in step 1 of module M00083.
Alternative to steps 3-4: Acetyl-CoA + Malonyl-[acyl-carrier protein] <=> Acetoacetyl-[acp]. Acetyl-CoA + Malonyl-[acyl-carrier protein] <=> Acetoacetyl-[acp] + CoA + CO2 (R10707, EC 2.3.1.180). Catalysed by 3-oxoacyl-[acyl-carrier-protein] synthase III: J4G43_030400.

## dTDP-L-Rha biosynthesis, Glc-1P => dTDP-L-Rha (module M00793, complete in this genome)
1) D-Glucose 1-phosphate <=> dTDP-glucose. dTTP + D-Glucose 1-phosphate <=> Diphosphate + dTDP-glucose (R02328, EC 2.7.7.24). Catalysed by glucose-1-phosphate thymidylyltransferase: rfbA (J4G43_018050), rfbA (J4G43_054500).
2) dTDP-glucose <=> dTDP-4-oxo-6-deoxy-D-glucose. dTDP-glucose <=> dTDP-4-oxo-6-deoxy-D-glucose + H2O (R06513, EC 4.2.1.46). Catalysed by dTDP-glucose 4,6-dehydratase: rfbB (J4G43_018045).
3) dTDP-4-oxo-6-deoxy-D-glucose <=> dTDP-4-dehydro-beta-L-rhamnose (R06514, EC 5.1.3.13). Catalysed by dTDP-4-dehydrorhamnose 3,5-epimerase: rfbC (J4G43_018055).
4) dTDP-4-dehydro-beta-L-rhamnose <=> dTDP-L-rhamnose. dTDP-L-rhamnose + NADP+ <=> dTDP-4-dehydro-beta-L-rhamnose + NADPH + H+ (R02777, EC 1.1.1.133). Catalysed by dTDP-4-dehydrorhamnose reductase: rfbD (J4G43_018060), J4G43_053075, rfbD (J4G43_054510).

## Lipoic acid biosynthesis, plants and bacteria, octanoyl-ACP => dihydrolipoyl-E2/H (module M00881, complete in this genome)
1) Octanoyl-[acp] <=> [Lipoyl-carrier protein E2]-N6-octanoyl-L-lysine. Octanoyl-[acp] + Lipoyl-carrier protein E2 <=> [Lipoyl-carrier protein E2]-N6-octanoyl-L-lysine + Acyl-carrier protein (R12427, EC 2.3.1.181). Catalysed by lipoyl(octanoyl) transferase: lipB (J4G43_031750).
2) [Lipoyl-carrier protein E2]-N6-octanoyl-L-lysine <=> Enzyme N6-(dihydrolipoyl)lysine. [Lipoyl-carrier protein E2]-N6-octanoyl-L-lysine + [Fe-S] cluster scaffold protein carrying a [4Fe-4S]2+ cluster + 2 S-Adenosyl-L-methionine + 2 Reduced [2Fe-2S] ferredoxin + 8 H+ <=> Enzyme N6-(dihydrolipoyl)lysine + [Fe-S] cluster scaffold protein + 2 Hydrogen sulfide + 4 Fe2+ + 2 L-Methionine + 2 5'-Deoxyadenosine + 2 Oxidized [2Fe-2S] ferredoxin (R12423, EC 2.8.1.8). Catalysed by lipoyl synthase: lipA (J4G43_026400).
3) From the substrate of step 1: Octanoyl-[acp] <=> [Glycine cleavage system H]-N6-octanoyl-L-lysine. Octanoyl-[acp] + Glycine cleavage system H <=> [Glycine cleavage system H]-N6-octanoyl-L-lysine + Acyl-carrier protein (R12428, EC 2.3.1.181). Catalysed by lipoyl(octanoyl) transferase: lipB.
4) [Glycine cleavage system H]-N6-octanoyl-L-lysine <=> Dihydrolipoylprotein. [Glycine cleavage system H]-N6-octanoyl-L-lysine + [Fe-S] cluster scaffold protein carrying a [4Fe-4S]2+ cluster + 2 S-Adenosyl-L-methionine + 2 Reduced [2Fe-2S] ferredoxin + 8 H+ <=> Dihydrolipoylprotein + [Fe-S] cluster scaffold protein + 2 Hydrogen sulfide + 4 Fe2+ + 2 L-Methionine + 2 5'-Deoxyadenosine + 2 Oxidized [2Fe-2S] ferredoxin (R12424, EC 2.8.1.8). Catalysed by lipoyl synthase: lipA.

## Guanine ribonucleotide degradation, GMP => Urate (module M00959, complete in this genome)
1) GMP <=> Guanosine. GMP + H2O <=> Guanosine + Orthophosphate (R01227, EC 3.1.3.5). Catalysed by 5'-nucleotidase: J4G43_014670; 5'/3'-nucleotidase: surE.
2) Guanosine <=> Guanine. Guanosine + Orthophosphate <=> Guanine + alpha-D-Ribose 1-phosphate (R02147, EC 2.4.2.1). Catalysed by purine-nucleoside/S-methyl-5'-thioadenosine phosphorylase / adenosine deaminase: pgeF.
3) Guanine <=> Xanthine. Guanine + H2O <=> Xanthine + Ammonia (R01676, EC 3.5.4.3). Catalysed by guanine deaminase: guaD (J4G43_021455).
4) Xanthine <=> Urate. Reaction R02103 (J4G43_018385, J4G43_011565, J4G43_018390, J4G43_011560, J4G43_018395), as in step 7 of module M00958.

## Serine biosynthesis, glycerate-3P => serine (module M00020, complete in this genome)
1) 3-Phospho-D-glycerate <=> 3-Phosphonooxypyruvate. 3-Phospho-D-glycerate + NAD+ <=> 3-Phosphonooxypyruvate + NADH + H+ (R01513, EC 1.1.1.95). Catalysed by D-3-phosphoglycerate dehydrogenase / 2-oxoglutarate reductase: serA (J4G43_004555), serA (J4G43_008985), J4G43_010095, J4G43_016710, J4G43_018360, J4G43_027420, J4G43_038885, J4G43_041965.
2) 3-Phosphonooxypyruvate <=> O-Phospho-L-serine. O-Phospho-L-serine + 2-Oxoglutarate <=> 3-Phosphonooxypyruvate + L-Glutamate (R04173, EC 2.6.1.52). Catalysed by phosphoserine aminotransferase: J4G43_008980.
3) O-Phospho-L-serine <=> L-Serine. O-Phospho-L-serine + H2O <=> L-Serine + Orthophosphate (R00582, EC 3.1.3.3). Catalysed by phosphoserine phosphatase: serB (J4G43_038665).

## Proline biosynthesis, glutamate => proline (module M00015, complete in this genome)
1) L-Glutamate <=> L-Glutamyl 5-phosphate. ATP + L-Glutamate <=> ADP + L-Glutamyl 5-phosphate (R00239, EC 2.7.2.11). Catalysed by glutamate 5-kinase: proB (J4G43_002255).
2) L-Glutamyl 5-phosphate <=> L-Glutamate 5-semialdehyde. L-Glutamate 5-semialdehyde + Orthophosphate + NADP+ <=> L-Glutamyl 5-phosphate + NADPH + H+ (R03313, EC 1.2.1.41). Catalysed by glutamate-5-semialdehyde dehydrogenase: J4G43_002250.
3) L-Glutamate 5-semialdehyde <=> (S)-1-Pyrroline-5-carboxylate. L-Glutamate 5-semialdehyde <=> (S)-1-Pyrroline-5-carboxylate + H2O (R03314). Non-enzymatic.
4) (S)-1-Pyrroline-5-carboxylate <=> L-Proline. L-Proline + NADP+ <=> (S)-1-Pyrroline-5-carboxylate + NADPH + H+ (R01251, EC 1.5.1.2). Catalysed by pyrroline-5-carboxylate reductase: proC (J4G43_008625).

## Propanoyl-CoA metabolism, propanoyl-CoA => succinyl-CoA (module M00741, complete in this genome)
1) Propanoyl-CoA <=> (S)-Methylmalonyl-CoA. ATP + Propanoyl-CoA + HCO3- <=> ADP + Orthophosphate + (S)-Methylmalonyl-CoA (R01859, EC 6.4.1.3). Catalysed by propionyl-CoA carboxylase alpha subunit: J4G43_031805; propionyl-CoA carboxylase beta subunit: J4G43_032155.
2) (S)-Methylmalonyl-CoA <=> (R)-Methylmalonyl-CoA. (R)-Methylmalonyl-CoA <=> (S)-Methylmalonyl-CoA (R02765, EC 5.1.99.1). Catalysed by methylmalonyl-CoA/ethylmalonyl-CoA epimerase: mce (J4G43_029600).
3) (R)-Methylmalonyl-CoA <=> Succinyl-CoA (R00833, EC 5.4.99.2). Catalysed by methylmalonyl-CoA mutase: scpA (J4G43_017370), J4G43_017380.

## Pyruvate oxidation, pyruvate => acetyl-CoA (module M00307, complete in this genome)
1) Pyruvate + Thiamin diphosphate => 2-(alpha-Hydroxyethyl)thiamine diphosphate. Pyruvate + Thiamin diphosphate <=> 2-(alpha-Hydroxyethyl)thiamine diphosphate + CO2 (R00014, EC 1.2.4.1, 2.2.1.6). Catalysed by pyruvate dehydrogenase E1 component subunit alpha: pdhA (J4G43_028945); pyruvate dehydrogenase E1 component subunit beta: J4G43_028940; pyruvate dehydrogenase E1 component: J4G43_016205; acetolactate synthase I/II/III large subunit: J4G43_011295, J4G43_016935, J4G43_022760, J4G43_038655, J4G43_041950; acetolactate synthase I/III small subunit: ilvN.
2) 2-(alpha-Hydroxyethyl)thiamine diphosphate + Enzyme N6-(lipoyl)lysine <=> [Dihydrolipoyllysine-residue acetyltransferase] S-acetyldihydrolipoyllysine + Thiamin diphosphate (R03270, EC 1.2.4.1). Catalysed by pyruvate dehydrogenase E1 component subunit alpha: pdhA; pyruvate dehydrogenase E1 component subunit beta: J4G43_028940; pyruvate dehydrogenase E1 component: J4G43_016205.
3) [Dihydrolipoyllysine-residue acetyltransferase] S-acetyldihydrolipoyllysine => Acetyl-CoA + Enzyme N6-(dihydrolipoyl)lysine. Acetyl-CoA + Enzyme N6-(dihydrolipoyl)lysine <=> CoA + [Dihydrolipoyllysine-residue acetyltransferase] S-acetyldihydrolipoyllysine (R02569, EC 2.3.1.12). Catalysed by pyruvate dehydrogenase E2 component (dihydrolipoyllysine-residue acetyltransferase): J4G43_028925.
